BU_carveme_hom (zimmmermann-kogadeeva-group/GEMsembler): Methylglyoxal Metabolism
Organism: an organism or community that the file does not name
4 reactions and 4 genes.
The model file names no subsystems; reactions are grouped by the subsystem or pathway that their identifiers have in BiGG, VMH, KEGG or MetaCyc, so a group may be only a fragment of its pathway.

reaction | equation | compartment | EC | gene rule | PMID
Aminoacetone:oxygen oxidoreductase(deaminating)(flavin-containing) | Aminoacetone + H2O + O2 → Hydrogen peroxide + Methylglyoxal + Ammonium | cytosol | 1.4.3.21, 1.4.3.4, 1.4.3.6 | - | -
Aldose reductase (methylglyoxal) | H+ + Methylglyoxal + Nicotinamide adenine dinucleotide phosphate - reduced → Acetol cytosol + Nicotinamide adenine dinucleotide phosphate | cytosol | 1.1.1.- | WP_005825039.1 or WP_005826453.1 | -
Lacaldehyde reductase (R-propane-1,2-diol forming) | H+ + D-Lactaldehyde + Nicotinamide adenine dinucleotide - reduced ⇌ (R)-Propane-1,2-diol + Nicotinamide adenine dinucleotide | cytosol | 1.1.1.77 | WP_008662885.1 | -
Methylglyoxal synthase | Dihydroxyacetone phosphate → Methylglyoxal + Phosphate | cytosol | 4.2.3.3 | WP_005654459.1 (can also be spontaneous) | -

Genes: WP_005825039.1, WP_005826453.1, WP_008662885.1, WP_005654459.1